A KEGG organism pathway
Organism: Buchnera aphidicola Sg (Schizaphis graminum) (Prokaryotes > Bacteria > Enterobacteria > Buchnera)
Derived from the reference map by orthology, which does not show that the pathway is active here.

[Reactions]
[Dihydrolipoyllysine-residue succinyltransferase] S-glutaryldihydrolipoyllysine => Glutaryl-CoA. Glutaryl-CoA + Enzyme N6-(dihydrolipoyl)lysine <=> CoA + [Dihydrolipoyllysine-residue succinyltransferase] S-glutaryldihydrolipoyllysine (R02571, EC 2.3.1.61). Catalysed by 2-oxoglutarate dehydrogenase E2 component (dihydrolipoamide succinyltransferase): sucB (BUsg_293).
Enzyme N6-(dihydrolipoyl)lysine => Enzyme N6-(lipoyl)lysine. Enzyme N6-(dihydrolipoyl)lysine + NAD+ <=> Enzyme N6-(lipoyl)lysine + NADH + H+ (R07618, EC 1.8.1.4). Catalysed by dihydrolipoyl dehydrogenase: lpdA (BUsg_201).

This pathway is Lysine degradation - Buchnera aphidicola Sg (Schizaphis graminum).
KEGG pathway bas00310
Class: Metabolism > Amino acid metabolism
